# De Novo Triacylglycerol Biosynthesis TG(i-22:0/a-17:0/i-13:0) (SMP0104310, PW105350)

Organism: Mus musculus
Category: Metabolic

## Description
A triglyceride (TG, triacylglycerol, TAG, or triacylglyceride) is an ester derived from glycerol and three fatty acids. Triglycerides are the main constituents of body fat in humans and other animals, as well as vegetable fat. They are also present in the blood to enable the bidirectional transference of adipose fat and blood glucose from the liver, and are a major component of human skin oils (Wikipedia). De novo biosynthesis of triglycerides is also known as the phosphatidic acid pathway, and it is mainly associated with the liver and adipose tissue. All membrane-localized enzymes are coloured dark green in the image. First, dihydroxyacetone phosphate (or glycerone phosphate) from glycolysis is used by the cytosolic enzyme glycerol-3-phosphate dehydrogenase [NAD(+)] to synthesize sn-glycerol 3-phosphate. Second, the mitochondrial outer membrane enzyme glycerol-3-phosphate acyltransferase esterifies an acyl-group to the sn-1 position of sn-glycerol 3-phosphate to form 1-acyl-sn-glycerol 3-phosphate (lysophosphatidic acid or LPA). The next three steps are localized to the endoplasmic reticulum membrane. The enzyme 1-acyl-sn-glycerol-3-phosphate acyltransferase converts LPA into phosphatidic acid (1,2-diacyl-sn-glycerol 3-phosphate) by esterifying an acyl-group to the sn-2 position of the glycerol backbone. Next, magnesium-dependent phosphatidate phosphatase catalyzes the conversion of phosphatidic acid into diacylglycerol. Last, the enzyme diacylglycerol O-acyltransferase synthesizes triacylglycerol from diacylglycerol and a fatty acyl-CoA.

## Proteins
Diacylglycerol O-acyltransferase 1 (Dgat1, Q9Z2A7); Glycerol-3-phosphate acyltransferase 1, mitochondrial (Gpam, Q61586); Phosphatidate phosphatase LPIN1 (Lpin1, Q91ZP3); 1-acyl-sn-glycerol-3-phosphate acyltransferase beta (Agpat2, Q8K3K7); Glycerol-3-phosphate dehydrogenase [NAD(+)], cytoplasmic (Gpd1, P13707)

## Metabolites
Anteisoheptadecanoyl-CoA; Coenzyme A; DG(i-22:0/a-17:0/0:0); Dihydroxyacetone phosphate; Glycerol 3-phosphate; Hydrogen Ion; Isodocosanoyl-CoA; Isotridecanoyl-CoA; LPA(i-22:0/0:0); NAD; NADH; PA(i-22:0/a-17:0); Phosphate; TG(i-22:0/a-17:0/i-13:0); Water

## Steps
1. NADH + Dihydroxyacetone phosphate + Hydrogen Ion => NAD + Glycerol 3-phosphate; catalysed by Glycerol-3-phosphate dehydrogenase [NAD(+)], cytoplasmic (Gpd1)
2. Isodocosanoyl-CoA + Glycerol 3-phosphate => Coenzyme A + LPA(i-22:0/0:0); catalysed by Glycerol-3-phosphate acyltransferase 1, mitochondrial (Gpam)
3. Transport: LPA(i-22:0/0:0) [Mitochondrial Outer Membrane] => LPA(i-22:0/0:0) [Endoplasmic Reticulum Membrane]
4. Anteisoheptadecanoyl-CoA + LPA(i-22:0/0:0) => Coenzyme A + PA(i-22:0/a-17:0); catalysed by 1-acyl-sn-glycerol-3-phosphate acyltransferase beta (Agpat2)
5. Water + PA(i-22:0/a-17:0) => DG(i-22:0/a-17:0/0:0) + Phosphate; catalysed by Phosphatidate phosphatase LPIN1 (Lpin1)
6. DG(i-22:0/a-17:0/0:0) + Isotridecanoyl-CoA => Coenzyme A + TG(i-22:0/a-17:0/i-13:0); catalysed by Diacylglycerol O-acyltransferase 1 (Dgat1)

## Linked pathways
Glycolysis via Dihydroxyacetone phosphate